EMBL GEMs Peptoniphilus indolicus ATCC 29427: Aromatic Compound degradation
Organism: Peptoniphilus indolicus ATCC 29427
3 reactions and 1 gene.
The model file names no subsystems; reactions are grouped by the subsystem or pathway that their identifiers have in BiGG, VMH, KEGG or MetaCyc, so a group may be only a fragment of its pathway.

1. Benzoylsuccinyl-CoA thiolase
   CoA + 4 H+ + O-Succinylbenzoyl-CoA <-> Succinyl-CoA + Benzoyl-CoA  (cytosol)

2. Succinyl:benzoate CoA transferase
   4 H+ + Succinyl-CoA + Benzoate <-> Succinate + Benzoyl-CoA  (cytosol)
   Genes: WP_040552961.1

3. Succinyl:4-hydroxybenzoate CoA transferase
   4-Hydroxybenzoate + Succinyl-CoA <-> Succinate + 4 hydroxybenoyl CoA  (cytosol)
   Genes: WP_040552961.1